1737424.61 (emmamglass/ProbioticsAndWomensHealth), a genome-scale metabolic model of Blautia massiliensis (ex Durand et al. 2017): subsystems with one or two reactions
The model file names no subsystems; reactions are grouped by the subsystem or pathway that their identifiers have in BiGG, VMH, KEGG or MetaCyc, so a group may be only a fragment of its pathway.
Gene identifiers with a prefix, such as apv:Apar_0129, appear to be sequence matches in KEGG and can belong to other species.

Biosynthesis of ansamycins
- ribose-5-phosphate + Aminofructose 6-phosphate ⇌ Iminoerythrose 4-phosphate + Sedoheptulose7-phosphate in the cytosol. 1-deoxy-1-imino-D-erythrose 4-phosphate synthase (EC 2.2.1.1), encoded by apv:Apar_0129 or rum:CK1_17260 or rum:CK1_17270.

Carbon fixation in photosynthetic organisms
- D-fructose-6-phosphate + Glyceraldehyde3-phosphate ⇌ D-Erythrose4-phosphate + D-Xylulose5-phosphate in the cytosol. Transketolase, Putative (EC 2.2.1.1), encoded by apv:Apar_0129 or rum:CK1_17260 or rum:CK1_17270.
- Glycerone-phosphate + D-Erythrose4-phosphate ⇌ Sedoheptulose 1,7-bisphosphate in the cytosol. Sedoheptulose 1,7-Bisphosphate D-Glyceraldehyde-3-Phosphate-Lyase (EC 4.1.2.-, 4.1.2.13), encoded by rum:CK1_35770 or blab:EYS05_12495.

citrate lyase activation
- Dephospho-CoA + ATP ⇌ 2'-(5''-triphosphoribosyl)-3'-dephospho-CoA + Adenine in the cytosol. Atp:3'-Dephospho-Coa 5-Triphosphoribosyltransferase (EC 2.4.2.52, 2.7.8.25), encoded by auh:AWM75_07060.

Aminoacyl-tRNA biosynthesis
- Glu-tRNA(Gln) + H2O + ATP + L-Glutamine ⇌ Gln-tRNA(Gln) + ADP + Phosphate + L-Glutamate + H+ in the cytosol. Glu-Trna(Gln):L-Glutamine Amido-Ligase(Adp-Forming) (EC 6.3.5.7), encoded by rum:CK1_18250 or rum:CK1_18260 or blab:EYS05_00695.
- Asn-tRNA(Asn) + ADP + Phosphate + L-Glutamate + 2 H+ ⇌ Asp-tRNA(Asn) + H2O + ATP + L-Glutamine in the cytosol. Asp-tRNA(Asn):L-glutamine amido-ligase (ADP-forming) (EC 6.3.5.6), encoded by rum:CK1_18250 or rum:CK1_18260 or blab:EYS05_00695.

molybdenum cofactor biosynthesis
- Molybdopterin + ATP ⇌ 5'-O-{[({[(5aR,8R,9aR)-2-amino-4-oxo-6-sulfanyl-7-sulfido-3,5,5a,8,9a,10-hexahydro-4H-pyrano[3,2-g]pteridin-8-yl]methoxy}phosphinato)oxy]phosphinato}adenosine + PPi in the cytosol. ATP:molybdopterin adenylyltransferase (EC 2.7.7.75), encoded by rpne:NCTC8284_03738 or carg:RSJ17_17235 or byl:A4V09_02710 or rum:CK1_26050 or ehl:EHLA_1733.
- Molybdate + H+ + 5'-O-{[({[(5aR,8R,9aR)-2-amino-4-oxo-6-sulfanyl-7-sulfido-3,5,5a,8,9a,10-hexahydro-4H-pyrano[3,2-g]pteridin-8-yl]methoxy}phosphinato)oxy]phosphinato}adenosine ⇌ Mo-molybdopterin + H2O + AMP in the cytosol. Adenylyl-Molybdopterin:Molybdate Molybdate Transferase (Amp-Forming) (EC 2.10.1.1), encoded by sfu:Sfum_0615 or stha:NCTC11429_03977 or iva:Isova_2221 or aai:AARI_04680 or rum:CK1_27570.

Carbon fixation pathways in prokaryotes
- Corrinoid + 5-Methyltetrahydrofolate + H+ ⇌ Methylcorrinoid + Tetrahydrofolate in the cytosol. 5-Methyltetrahydrofolate:Corrinoid Co-Methyltransferase (EC 2.1.1.-, 2.1.1.258, 2.3.1.169), encoded by rum:CK1_29210 or blab:EYS05_14255 or rum:CK1_12640.

Phosphonate and phosphinate metabolism
- Demethylphosphinothricin + Acetyl-CoA ⇌ N-Adpt + CoA + H+ in the cytosol. acetyl-CoA:demethylphosphinothricin N-acetyltransferase (EC 2.3.1.-, 2.3.1.183), encoded by scb:SCAB_52901.
- 2-Trimethylaminoethylphosphonate + CTP ⇌ CMP-2-trimethylaminoethylphosphonate + PPi + H+ in the cytosol. CTP:choline-phosphate cytidylyltransferase (EC 2.7.7.15), encoded by rum:CK1_13000.

Limonene and pinene degradation
- Perillaldehyde + H2O + NAD ⇌ Perillic acid + NADH + 2 H+ in the cytosol. Aldehyde:NAD+ oxidoreductase (EC 1.2.1.3), encoded by rum:CK1_37570.
- (4S,7R)-4-Isopropenyl-7-methyl-2-oxo-oxepanone + H2O → (3S)-6-Hydroxy-3-isopropenyl-heptanoate + H+ in the cytosol. 4-isopropenyl-7-methyloxepan-2-one lactonohydrolase (EC 3.1.1.83), encoded by lmoi:VV02_16325.

Ascorbate and aldarate metabolism
- Glucurone + 2 H2O + NAD ⇌ D-Glucarate + NADH + 3 H+ in the cytosol. D-Glucuronolactone:NAD+ oxidoreductase (EC 1.2.1.3), encoded by rum:CK1_37570.
- L-Ascorbate + Protein N-pros-phosphohistidine ⇌ L-Ascorbate 6-phosphate + Protein histidine in the cytosol. rxn07486 (EC 2.7.1.69), encoded by adc:FOC79_05775.

glycerol degradation V
- Phosphoenolpyruvate + Glycerone → Glycerone-phosphate + Pyruvate in the cytosol. Phosphoenolpyruvate:glycerone phosphotransferase (EC 2.7.1.121), encoded by mant:BHD05_11420 or scu:SCE1572_14960.

lactose degradation II
- 3-Ketolactose + H2O ⇌ 3-Keto-beta-D-galactose + beta-D-Glucose in the cytosol. 3-Ketolactose Hydrolase (EC 3.2.1.23), encoded by palb:EJC50_17955 or lacy:A4V08_03830 or lrs:PX52LOC_03356 or blab:EYS05_09395 or alus:STSP2_02529.

N-Glycan biosynthesis
- GDP-mannose + Dolichyl phosphate + H+ ⇌ Dolichyl phosphate D-mannose + GDP in the cytosol. GDPmannose:dolichyl-phosphate O-beta-D-mannosyltransferase (EC 2.4.1.83), encoded by nph:NP_4658A or cyj:Cyan7822_4440 or acel:acsn021_30390.

Carotenoid biosynthesis
- Lycopene → gamma-Carotene in the cytosol. Lycopene Beta-Cyclase (EC 5.5.1.19), encoded by ava:Ava_4521.
- Zeaxanthin + 2 UDP-glucose ⇌ Zeaxanthin diglucoside + 2 UDP in the cytosol. Zeaxanthin Glucosyltransferase (EC 2.4.1.276), encoded by rup:DTQ70_18865.

D-Alanine metabolism
- L-Alanine ⇌ D-Alanine in the cytosol. ALAR (EC 5.1.1.1), encoded by blab:EYS05_14785 or rrs:RoseRS_2559 or bmyc:DJ92_4643.
- 2 D-Alanine + ATP → Ala-Ala + ADP + Phosphate + H+ in the cytosol. ALAALAr (EC 6.3.2.4), encoded by rum:CK1_24660.

Nitrotoluene degradation
- 2,4-Diamino-6-nitrotoluene + Acetyl-CoA → 4-Acetamido-2-amino-6-nitrotoluene + CoA in the cytosol. acetyl-CoA:2,4-diamino-6-nitrotoluene N-acetyltransferase (EC 2.3.1.5), encoded by pjd:Pjdr2_3277.

superpathway of seleno-compound metabolism
- O-Acetyl-L-serine + Selenide ⇌ Acetate + Selenocysteine in the cytosol. O3-Acetyl-L-serine acetate-lyase (adding hydrogen sulfide) (EC 2.5.1.47), encoded by pfla:Pflav_073950 or rum:CK1_24880.

Glycosphingolipid biosynthesis - ganglio series
- GM2 + H2O ⇌ N-Acetyl-beta-D-galactosamine + GM3 in the cytosol. N-Acetyl-D-galactosaminyl-(N-acetylneuraminyl)-D-galactosyl-D- glucosylceramide N-acetylhexosaminohydrolase (EC 3.2.1.52), encoded by blab:EYS05_15580.

Biosynthesis of type II polyketide products
- Plicamycin → 4'-keto-mithramycin + 2 H+ in the cytosol. R09354, encoded by ag:CAK50787.

trehalose degradation I (low osmolarity)
- H2O + Trehalose 6-phosphate ⇌ beta-D-Glucose + beta-D-Glucose 6-phosphate in the cytosol. R06113 (EC 3.2.1.122, 3.2.1.93), encoded by elp:P12B_c3817.

Styrene degradation
- Acrylamide + H2O → Acrylate + NH3 in the cytosol. Acrylamidase (EC 3.5.1.4), encoded by lagg:B0E33_10030 or vei:Veis_0353.

Xylene degradation
- Propanal + NAD + CoA ⇌ NADH + H+ + Propionyl-CoA in the cytosol. Propanal:Nad+ Oxidoreductase (Coa-Acylating) (EC 1.2.1.-, 1.2.1.87), encoded by blab:EYS05_10205.

S-methyl-5'-thioadenosine degradation III
- H2O + H+ + 5-Methylthioadenosine ⇌ 5'-Deoxy-5'-methylthioinosine + NH3 in the cytosol. S-Methyl-5'-Thioadenosine Amidohydrolase (EC 3.5.4.31), encoded by cbol:CGC65_11185.

Butirosin and neomycin biosynthesis
- NAD + FMNH2 ⇌ NADH + FMN + H+ in the cytosol. FMNH2:NAD+ oxidoreductase (EC 1.5.1.-, 1.5.1.29, 1.5.1.39), encoded by lmn:LM5578_2314.
- NADPH + FMN + H+ ⇌ NADP + FMNH2 in the cytosol. FMN reductase (EC 1.5.1.-, 1.5.1.29, 1.5.1.38), encoded by lmn:LM5578_2314 or vfi:VF_A0965 or blut:EW640_00995.

Ether lipid metabolism
- Plasmenylethanolamine + H2O ⇌ 2-Acyl-1-(1-alkenyl)-sn-glycero-3-phosphate + H+ + Aminoethanol in the cytosol. R07385 (EC 3.1.4.4), encoded by pprf:DPRO_1097.

Caprolactam degradation
- 2-Oxepanone + H2O → 6-Hydroxyhexanoate + H+ in the cytosol. epsilon-Caprolactone lactonohydrolase (EC 3.1.1.-, 3.1.1.17), encoded by lmoi:VV02_16325.
- 6-Hydroxyhexanoate + NADP ⇌ 6-Oxohexanoate + NADPH + H+ in the cytosol. 6-Hydroxyhexanoate:NADP+ oxidoreductase (EC 1.1.1.2), encoded by rum:CK1_37840.

Naphthalene degradation
- (2-Naphthyl)methanol + NAD ⇌ 2-Naphthaldehyde + NADH + H+ in the cytosol. Alcohol:Nad+ Oxidoreductase (EC 1.1.1.1), encoded by blab:EYS05_02015 or blab:EYS05_02125 or bfr:BF1290 or blab:EYS05_08505.
- 1-Naphthalenemethanol + NAD ⇌ 1-Naphthaldehyde + NADH + H+ in the cytosol. 1-Hydroxymethylnaphthalene:Nad+ Oxidoreductase (EC 1.1.1.1), encoded by blab:EYS05_02015 or blab:EYS05_02125 or bfr:BF1290 or blab:EYS05_08505.

Tyrosine metabolism
- 3,4-Dihydroxymandelaldehyde + NADH + H+ ⇌ 3,4-Dihydroxyphenylethyleneglycol + NAD in the cytosol. 3,4-Dihydroxyphenylglycolaldehyde Reductase (EC 1.1.1.1), encoded by blab:EYS05_02015 or blab:EYS05_02125 or bfr:BF1290 or blab:EYS05_08505.

cyanate degradation
- H+ + H2CO3 ⇌ H2O + CO2 in the cytosol. Carbonic acid hydro-lyase (EC 4.2.1.1), encoded by asip:AQUSIP_11000.

Steroid hormone biosynthesis
- Estrone 3-sulfate + H2O → Estrone + Sulfate + H+ in the cytosol. Estrone 3-sulfate sulfohydrolase (EC 3.1.6.1, 3.1.6.2), encoded by vir:X953_15095.

Biosynthesis of vancomycin group antibiotics
- dTDP-3-amino-2,3,6-trideoxy-D-threo-hexopyranos-4-ulose + S-Adenosyl-L-methionine → dTDP-3-amino-2,3,6-trideoxy-C-methyl-D-erythro-hexopyranos-4-ulose + S-Adenosyl-homocysteine + H+ in the cytosol. rxn04476, encoded by ahm:TL08_05820.

Biosynthesis of 12-, 14- and 16-membered macrolides
- Macrocin + S-Adenosyl-L-methionine ⇌ Tylosin + S-Adenosyl-homocysteine + H+ in the cytosol. S-Adenosyl-L-methionine:macrocin 3'''-O-methyltransferase (EC 2.1.1.101), encoded by ag:AAD41819.

Metabolism of xenobiotics by cytochrome P450
- Chloral hydrate + NADH + H+ ⇌ Trichloroethanol + H2O + NAD in the cytosol. Trichloroethanol:NAD+ oxidoreductase (EC 1.1.1.1), encoded by bfr:BF1290.

Retinol metabolism
- Retinol + NAD ⇌ Retinal + NADH + H+ in the cytosol. Retinol Dehydrogenase (EC 1.1.1.1, 1.1.1.105), encoded by bfr:BF1290.

Fatty acid elongation
- H2O + Palmitoyl-CoA → CoA + H+ + Palmitate in the cytosol. Palmitoyl-Coa Deacylase (EC 3.1.2.2, 3.1.2.22), encoded by rst:ATY39_10555 or amr:AM1_5232.

fructoselysine and psicoselysine degradation
- fructoselysine + ATP ⇌ Fructoselysine 6-phosphate + ADP + H+ in the cytosol. rxn11510 (EC 2.7.1.-, 2.7.1.218), encoded by rum:CK1_13150.

L-proline biosynthesis II (from arginine)
- H2O + 2 H+ + Citrulline ⇌ CO2 + NH3 + Ornithine in the cytosol. L-Citrulline N5-carbamoyldihydrolase (EC 3.5.1.20), no gene assigned.

iron reduction and absorption
- 2 Fe2+ [extracellular] ⇌ 2 Fe2+ [cytosol]. RXN-9458.ce, no gene assigned.

L-methionine biosynthesis IV (archaea)
- 2 Reduced-ferredoxins + 3 H+ + H2S + L-Aspartate4-semialdehyde ⇌ 2 Oxidized-ferredoxins + H2O + Homocysteine in the cytosol. rxn41427_c (EC 2.8.1.m), no gene assigned.

L-lysine biosynthesis I
- Pyruvate + L-Aspartate4-semialdehyde → Dihydrodipicolinate + 2 H2O + H+ in the cytosol. L-Aspartate-4-Semialdehyde Hydro-Lyase (Adding Pyruvate And Cyclizing) (EC 4.2.1.52), no gene assigned.

nitrogen fixation I (ferredoxin)
- 16 H2O + 16 ATP + N2 + 8 Reduced-ferredoxins ⇌ 16 ADP + 16 Phosphate + 2 NH3 + 6 H+ + H2 + 8 Oxidized-ferredoxins in the cytosol. NITROGENASE-RXN (EC 1.18.6.1), no gene assigned.